Organism: Rattus norvegicus
Category: Metabolite Pathway / Metabolic
Propagated by homology from SMP0020512

## Summary
A triglyceride (TG, triacylglycerol, TAG, or triacylglyceride) is an ester derived from glycerol and three fatty acids. Triglycerides are the main constituents of body fat in humans and other animals, as well as vegetable fat. They are also present in the blood to enable the bidirectional transference of adipose fat and blood glucose from the liver, and are a major component of human skin oils. (Wikipedia) De novo biosynthesis of triglycerides is also known as the phosphatidic acid pathway, and it is mainly associated with the liver and adipose tissue. All membrane-localized enzymes are coloured dark green in the image. First, dihydroxyacetone phosphate (or glycerone phosphate) from glycolysis is used by the cytosolic enzyme glycerol-3-phosphate dehydrogenase [NAD(+)] to synthesize sn-glycerol 3-phosphate. Second, the mitochondrial outer membrane enzyme glycerol-3-phosphate acyltransferase esterifies an acyl-group to the sn-1 position of sn-glycerol 3-phosphate to form 1-acyl-sn-glycerol 3-phosphate (lysophosphatidic acid or LPA). The next three steps are localized to the endoplasmic reticulum membrane. The enzyme 1-acyl-sn-glycerol-3-phosphate acyltransferase converts LPA into phosphatidic acid (1,2-diacyl-sn-glycerol 3-phosphate) by esterifying an acyl-group to the sn-2 position of the glycerol backbone. Next, magnesium-dependent phosphatidate phosphatase catalyzes the conversion of phosphatidic acid into diacylglycerol. Last, the enzyme diacylglycerol O-acyltransferase synthesizes triacylglycerol from diacylglycerol and a fatty acyl-CoA.

## Reactions among these elements
1. Dihydroxyacetone phosphate + NADH => Glycerol 3-phosphate + NAD; catalyst: Glycerol-3-phosphate dehydrogenase [NAD(+)], cytoplasmic
2. Tetracosanoyl-CoA   + Glycerol 3-phosphate => Coenzyme A + LysoPA(24:0/0:0); catalyst: Glycerol-3-phosphate acyltransferase (Gpat2)
3. LysoPA(24:0/0:0) + Osbondoyl-CoA => Coenzyme A + PA(24:0/22:5(4Z,7Z,10Z,13Z,16Z)); catalyst: 1-Acyl-sn-glycerol-3-phosphate acyltransferase
4. PA(24:0/22:5(4Z,7Z,10Z,13Z,16Z)) + Water => DG(24:0/22:5(4Z,7Z,10Z,13Z,16Z)/0:0) + Phosphate; catalyst: Phosphatidate phosphatase
5. DG(24:0/22:5(4Z,7Z,10Z,13Z,16Z)/0:0) + Docosahexaenoyl-CoA => TG(24:0/22:5(4Z,7Z,10Z,13Z,16Z)/22:6(4Z,7Z,10Z,13Z,16Z,19Z)) + Coenzyme A; catalyst: Diacylglycerol O-acyltransferase

## Proteins
Glycerol-3-phosphate dehydrogenase [NAD(+)], cytoplasmic (Gpd1, Q5I0F4)

## Metabolites
Coenzyme A; DG(24:0/22:5(4Z,7Z,10Z,13Z,16Z)/0:0); Dihydroxyacetone phosphate; Docosahexaenoyl-CoA; Glycerol 3-phosphate; Hydrogen Ion; LysoPA(24:0/0:0); NAD; NADH; Osbondoyl-CoA; PA(24:0/22:5(4Z,7Z,10Z,13Z,16Z)); Phosphate; Tetracosanoyl-CoA  ; TG(24:0/22:5(4Z,7Z,10Z,13Z,16Z)/22:6(4Z,7Z,10Z,13Z,16Z,19Z)); Water

## References
PMID 15057822, PMID 22673903

Pathway: De Novo Triacylglycerol Biosynthesis TG(24:0/22:5(4Z,7Z,10Z,13Z,16Z)/22:6(4Z,7Z,10Z,13Z,16Z,19Z)) (SMP0170328)